# Metabolic pathways - Mucilaginibacter jinjuensis (part 6 of 7)
KEGG pathway mjj01100
Organism: Mucilaginibacter jinjuensis (Prokaryotes > Bacteria > Bacteroidota > Mucilaginibacter)
Projected from a reference pathway through KEGG orthologs, so not all of it need apply to this organism.

Further reactions
- Tetrahydrofolate <=> 10-Formyltetrahydrofolate. L-Methionyl-tRNA + 10-Formyltetrahydrofolate <=> Tetrahydrofolate + N-Formylmethionyl-tRNA (R03940, EC 2.1.2.9). Catalysed by methionyl-tRNA formyltransferase: fmt (PQO05_08595).
- Tetrahydrofolate <=> 5,10-Methenyltetrahydrofolate. 5'-Phosphoribosylglycinamide + 5,10-Methenyltetrahydrofolate + H2O <=> 5'-Phosphoribosyl-N-formylglycinamide + Tetrahydrofolate (R04326, EC 2.1.2.2). Catalysed by phosphoribosylglycinamide formyltransferase 1: purN.
- Folate <=> Tetrahydrofolate. Tetrahydrofolate + 2 NADP+ <=> Folate + 2 NADPH + 2 H+ (R00940, EC 1.5.1.3). Catalysed by dihydrofolate reductase: PQO05_09325.
- Dihydrofolate <=> Folate. Dihydrofolate + NADP+ <=> Folate + NADPH + H+ (R02236, EC 1.5.1.3). Catalysed by dihydrofolate reductase: PQO05_09325.
- L-Methionine <=> Methanethiol. O-Acetyl-L-homoserine + Methanethiol <=> L-Methionine + Acetate (R00651, EC 2.5.1.49). Catalysed by O-acetylhomoserine (thiol)-lyase: PQO05_12285, PQO05_14605.
- Thiosulfate <=> Sulfite. Thiosulfate + Cyanide ion <=> Sulfite + Thiocyanate (R01931, EC 2.8.1.1). Catalysed by thiosulfate/3-mercaptopyruvate sulfurtransferase: PQO05_03495.
- AMP <=> Adenine. AMP + H2O <=> Adenine + D-Ribose 5-phosphate (R00182, EC 3.2.2.4). Catalysed by AMP nucleosidase: PQO05_19480.
- Adenosine <=> Adenine. Adenosine + Orthophosphate <=> Adenine + alpha-D-Ribose 1-phosphate (R01561, EC 2.4.2.1). Catalysed by purine-nucleoside phosphorylase: PQO05_03830; purine/pyrimidine-nucleoside phosphorylase: PQO05_12260.
- AMP <=> Adenine. AMP + Diphosphate <=> Adenine + 5-Phospho-alpha-D-ribose 1-diphosphate (R00190, EC 2.4.2.7). Catalysed by adenine phosphoribosyltransferase: PQO05_07665.
- dATP <=> dADP. dATP + Pyruvate <=> dADP + Phosphoenolpyruvate (R01138, EC 2.7.1.40). Catalysed by pyruvate kinase: pyk.
- dADP <=> dAMP. ATP + dAMP <=> ADP + dADP (R01547, EC 2.7.4.3). Catalysed by adenylate kinase: PQO05_21490.
- dAMP <=> Deoxyadenosine. dAMP + H2O <=> Deoxyadenosine + Orthophosphate (R02088, EC 3.1.3.5). Catalysed by 5'-nucleotidase: PQO05_16570; 5'/3'-nucleotidase: surE.
- Deoxyadenosine <=> Adenine. Deoxyadenosine + Orthophosphate <=> Adenine + 2-Deoxy-D-ribose 1-phosphate (R02557, EC 2.4.2.1). Catalysed by purine-nucleoside phosphorylase: PQO05_03830.
- dAMP <=> Deoxyadenosine. ATP + Deoxyadenosine <=> ADP + dAMP (R02089, EC 2.7.1.76). Catalysed by deoxyadenosine/deoxycytidine kinase: PQO05_19600.
- Dimethyl sulfone <=> Methanesulfonic acid. Dimethyl sulfone + 2 Reduced FMN + 2 Oxygen <=> Methanesulfonic acid + Formaldehyde + 2 FMN + 2 H2O (R10203, EC 1.14.14.35). Catalysed by dimethylsulfone monooxygenase: PQO05_18225.
- L-Methionine <=> L-Methionine S-oxide. L-Methionine + Thioredoxin disulfide + H2O <=> L-Methionine S-oxide + Thioredoxin (R02025, EC 1.8.4.14). Catalysed by L-methionine (R)-S-oxide reductase: PQO05_16325.
- Cob(I)yrinate a,c diamide <=> Adenosyl cobyrinate a,c diamide. Cob(I)yrinate a,c diamide + ATP <=> Adenosyl cobyrinate a,c diamide + Triphosphate (R05220, EC 2.5.1.17). Catalysed by cob(I)alamin adenosyltransferase: PQO05_19565.
- 1-(5'-Phosphoribosyl)-5-amino-4-imidazolecarboxamide <=> 5-Amino-4-imidazolecarboxyamide. 1-(5'-Phosphoribosyl)-5-amino-4-imidazolecarboxamide + Diphosphate <=> 5-Amino-4-imidazolecarboxyamide + 5-Phospho-alpha-D-ribose 1-diphosphate (R04378, EC 2.4.2.7). Catalysed by adenine phosphoribosyltransferase: PQO05_07665.
- Hypoxanthine <=> Adenine. Adenine + H2O <=> Hypoxanthine + Ammonia (R01244, EC 3.5.4.2). Catalysed by adenine deaminase: ade (PQO05_12870).
- Hypoxanthine <=> Deoxyinosine. Deoxyinosine + Orthophosphate <=> Hypoxanthine + 2-Deoxy-D-ribose 1-phosphate (R02748, EC 2.4.2.1). Catalysed by purine-nucleoside phosphorylase: PQO05_03830.
- IMP <=> Hypoxanthine. IMP + Diphosphate <=> Hypoxanthine + 5-Phospho-alpha-D-ribose 1-diphosphate (R01132, EC 2.4.2.8). Catalysed by hypoxanthine phosphoribosyltransferase: hpt.
- Dimethylallyl diphosphate <=> tRNA containing 6-isopentenyladenosine. Dimethylallyl diphosphate + tRNA adenine <=> Diphosphate + tRNA containing 6-isopentenyladenosine (R01122, EC 2.5.1.75). Catalysed by tRNA dimethylallyltransferase: miaA (PQO05_07895).
- 3-Methyl-2-oxobutanoic acid <=> L-Valine. L-Valine + H2O + NAD+ <=> 3-Methyl-2-oxobutanoic acid + Ammonia + NADH + H+ (R01434, EC 1.4.1.9). Catalysed by leucine dehydrogenase: PQO05_09230.
- 3-Methyl-2-oxobutanoic acid <=> [Dihydrolipoyllysine-residue (2-methylpropanoyl)transferase] S-(2-methylpropanoyl)dihydrolipoyllysine. 3-Methyl-2-oxobutanoic acid + Enzyme N6-(lipoyl)lysine <=> [Dihydrolipoyllysine-residue (2-methylpropanoyl)transferase] S-(2-methylpropanoyl)dihydrolipoyllysine + CO2 (R01701, EC 1.2.4.4). Catalysed by 2-oxoisovalerate dehydrogenase E1 component: PQO05_25710.
- 2-Oxobutanoate <=> 2-(alpha-Hydroxypropyl)thiamine diphosphate. 2-Oxobutanoate + Thiamin diphosphate <=> 2-(alpha-Hydroxypropyl)thiamine diphosphate + CO2 (R10996, EC 1.2.4.4). Catalysed by 2-oxoisovalerate dehydrogenase E1 component: PQO05_25710.
- 2-(alpha-Hydroxypropyl)thiamine diphosphate <=> Enzyme N6-(S-propyldihydrolipoyl)lysine. 2-(alpha-Hydroxypropyl)thiamine diphosphate + Enzyme N6-(lipoyl)lysine <=> Enzyme N6-(S-propyldihydrolipoyl)lysine + Thiamin diphosphate (R10997, EC 1.2.4.4). Catalysed by 2-oxoisovalerate dehydrogenase E1 component: PQO05_25710.
- (S)-3-Methyl-2-oxopentanoic acid <=> L-Isoleucine. L-Isoleucine + NAD+ + H2O <=> (S)-3-Methyl-2-oxopentanoic acid + Ammonia + NADH + H+ (R02196, EC 1.4.1.9). Catalysed by leucine dehydrogenase: PQO05_09230.
- (S)-3-Methyl-2-oxopentanoic acid <=> [Dihydrolipoyllysine-residue (2-methylpropanoyl)transferase] S-(2-methylbutanoyl)dihydrolipoyllysine. (S)-3-Methyl-2-oxopentanoic acid + Enzyme N6-(lipoyl)lysine <=> [Dihydrolipoyllysine-residue (2-methylpropanoyl)transferase] S-(2-methylbutanoyl)dihydrolipoyllysine + CO2 (R04225, EC 1.2.4.4). Catalysed by 2-oxoisovalerate dehydrogenase E1 component: PQO05_25710.
- alpha-D-Glucose <=> D-Fructose (R00878, EC 5.3.1.5). Catalysed by xylose isomerase: xylA (PQO05_09775).
- D-Fructose 1-phosphate <=> Glycerone phosphate. D-Fructose 1-phosphate <=> Glycerone phosphate + D-Glyceraldehyde (R02568, EC 4.1.2.13). Catalysed by fructose-bisphosphate aldolase, class II: fbaA; fructose-bisphosphate aldolase, class I: PQO05_21205.
- alpha-D-Glucose <=> beta-D-Glucose (R01602, EC 5.1.3.3). Catalysed by aldose 1-epimerase: PQO05_13090, PQO05_21050.
- beta-D-Glucose <=> beta-D-Glucose 6-phosphate. ATP + beta-D-Glucose <=> ADP + beta-D-Glucose 6-phosphate (R01600, EC 2.7.1.2). Catalysed by glucokinase: PQO05_01075.
- alpha-D-Glucose <=> Dextrin. Dextrin + H2O <=> D-Glucose + Dextrin (R01791, EC 3.2.1.3). Catalysed by glucan 1,4-alpha-glucosidase: PQO05_24310.
- CTP <=> CMP. CTP + H2O <=> CMP + Diphosphate (R00515, EC 3.6.1.-). Catalysed by nucleoside triphosphate pyrophosphatase: PQO05_18650.
- CMP <=> Cytidine. CMP + H2O <=> Cytidine + Orthophosphate (R00511, EC 3.1.3.5). Catalysed by 5'-nucleotidase: PQO05_16570; 5'/3'-nucleotidase: surE.
- Cytidine <=> Uridine. Cytidine + H2O <=> Uridine + Ammonia (R01878, EC 3.5.4.5). Catalysed by cytidine deaminase: PQO05_21915.
- Cytidine <=> Cytosine. Cytidine + Orthophosphate <=> Cytosine + alpha-D-Ribose 1-phosphate (R02296, EC 2.4.2.2). Catalysed by purine/pyrimidine-nucleoside phosphorylase: PQO05_12260.
- CMP <=> Cytidine. ATP + Cytidine <=> ADP + CMP (R00513, EC 2.7.1.48). Catalysed by uridine kinase: PQO05_15740.
- CMP <=> Cytidine. UTP + Cytidine <=> UDP + CMP (R00516). Catalysed by uridine kinase: PQO05_15740.
- CMP <=> Cytidine. GTP + Cytidine <=> GDP + CMP (R00517, EC 2.7.1.48). Catalysed by uridine kinase: PQO05_15740.
- CMP <=> Cytidine. dATP + Cytidine <=> dADP + CMP (R01548). Catalysed by uridine kinase: PQO05_15740.
- CMP <=> Cytidine. dGTP + Cytidine <=> dGDP + CMP (R02091). Catalysed by uridine kinase: PQO05_15740.
- CMP <=> Cytidine. dCTP + Cytidine <=> dCDP + CMP (R02371). Catalysed by uridine kinase: PQO05_15740.
- CMP <=> Cytidine. dUTP + Cytidine <=> dUDP + CMP (R02372). Catalysed by uridine kinase: PQO05_15740.
- CDP <=> CMP. ATP + CMP <=> ADP + CDP (R00512, EC 2.7.4.25). Catalysed by CMP/dCMP kinase: cmk (PQO05_08470).
- dCTP <=> dUTP. dCTP + H2O <=> dUTP + Ammonia (R02325, EC 3.5.4.13). Catalysed by dCTP deaminase: dcd (PQO05_02800).
- dUMP <=> dCMP. dCMP + H2O <=> dUMP + Ammonia (R01663, EC 3.5.4.12). Catalysed by dCMP deaminase: PQO05_08465.
- L-Serine <=> D-Serine (R00589, EC 5.1.1.10). Catalysed by amino-acid racemase: PQO05_20555.
- L-Serine <=> Dehydroalanine. L-Serine <=> Dehydroalanine + H2O (R00590, EC 4.3.1.17). Catalysed by L-serine dehydratase: PQO05_02780.
- L-Serine <=> L-Cysteine. L-Serine + Hydrogen sulfide <=> L-Cysteine + H2O (R00891, EC 4.2.1.22). Catalysed by cystathionine beta-synthase: PQO05_19475.
- L-Serine <=> 5,10-Methylenetetrahydromethanopterin. L-Serine + 5,6,7,8-Tetrahydromethanopterin <=> 5,10-Methylenetetrahydromethanopterin + Glycine + H2O (R09099, EC 2.1.2.1). Catalysed by glycine hydroxymethyltransferase: PQO05_02630.
- Chitobiose <=> N-Acetyl-D-glucosamine. Chitobiose + H2O <=> 2 N-Acetyl-D-glucosamine (R00022, EC 3.2.1.52). Catalysed by hexosaminidase: PQO05_12425.
- Uroporphyrinogen I <=> Coproporphyrinogen I. Uroporphyrinogen I <=> Coproporphyrinogen I + 4 CO2 (R04972, EC 4.1.1.37). Catalysed by uroporphyrinogen decarboxylase: hemE.
- Protoporphyrin <=> Magnesium protoporphyrin. ATP + Protoporphyrin + Magnesium cation + H2O <=> ADP + Orthophosphate + Magnesium protoporphyrin + 2 H+ (R03877, EC 6.6.1.1). Catalysed by magnesium chelatase subunit I: PQO05_22400.
- Heme <=> Heme O. Heme + H2O + trans,trans-Farnesyl diphosphate <=> Heme O + Diphosphate (R07411, EC 2.5.1.141). Catalysed by heme o synthase: cyoE (PQO05_03070).
- Hydroxyproline <=> L-1-Pyrroline-3-hydroxy-5-carboxylate. Hydroxyproline + NAD+ <=> L-1-Pyrroline-3-hydroxy-5-carboxylate + NADH + H+ (R03291, EC 1.5.1.2). Catalysed by pyrroline-5-carboxylate reductase: proC.
- Hydroxyproline <=> L-1-Pyrroline-3-hydroxy-5-carboxylate. Hydroxyproline + NADP+ <=> L-1-Pyrroline-3-hydroxy-5-carboxylate + NADPH + H+ (R03293, EC 1.5.1.2). Catalysed by pyrroline-5-carboxylate reductase: proC.
- alpha-D-Ribose 1-phosphate <=> D-Ribose 5-phosphate (R01057, EC 5.4.2.2). Catalysed by phosphoglucomutase: PQO05_07070.
- UMP <=> UTP. UTP + H2O <=> UMP + Diphosphate (R00662, EC 3.6.1.-). Catalysed by nucleoside triphosphate pyrophosphatase: PQO05_18650.
- UMP <=> Uridine. UMP + H2O <=> Uridine + Orthophosphate (R00963, EC 3.1.3.5). Catalysed by 5'-nucleotidase: PQO05_16570; 5'/3'-nucleotidase: surE.
- UMP <=> Uracil. UMP + Diphosphate <=> Uracil + 5-Phospho-alpha-D-ribose 1-diphosphate (R00966, EC 2.4.2.9). Catalysed by pyrimidine operon attenuation protein / uracil phosphoribosyltransferase: pyrR (PQO05_20890), PQO05_23550.
- UMP <=> Uridine. UTP + Uridine <=> UDP + UMP (R00967). Catalysed by uridine kinase: PQO05_15740.
- UMP <=> Uridine. GTP + Uridine <=> GDP + UMP (R00968, EC 2.7.1.48). Catalysed by uridine kinase: PQO05_15740.
- UMP <=> Uridine. ITP + Uridine <=> IDP + UMP (R00970). Catalysed by uridine kinase: PQO05_15740.
- UMP <=> Uridine. dGTP + Uridine <=> dGDP + UMP (R01880). Catalysed by uridine kinase: PQO05_15740.
- UMP <=> Uridine. dTTP + Uridine <=> dTDP + UMP (R02097). Catalysed by uridine kinase: PQO05_15740.
- UMP <=> Uridine. dCTP + Uridine <=> dCDP + UMP (R02327). Catalysed by uridine kinase: PQO05_15740.
- UMP <=> Uridine. dUTP + Uridine <=> dUDP + UMP (R02332). Catalysed by uridine kinase: PQO05_15740.
- Thiamin diphosphate <=> Thiamin monophosphate. Thiamin diphosphate + H2O <=> Thiamin monophosphate + Orthophosphate (R00615, EC 3.6.1.-). Catalysed by ribosome biogenesis GTPase / thiamine phosphate phosphatase: rsgA.
- Thiamin diphosphate <=> Thiamin triphosphate. Thiamin diphosphate + ADP <=> Thiamin triphosphate + AMP (R11319, EC 2.7.4.3). Catalysed by adenylate kinase: PQO05_21490.
- 1-Phosphatidyl-D-myo-inositol <=> Inositol 1-phosphate. 1-Phosphatidyl-D-myo-inositol + H2O <=> Inositol 1-phosphate + 1,2-Diacyl-sn-glycerol (R03332, EC 3.1.4.3). Catalysed by phospholipase C: PQO05_17730.
- Inositol 1-phosphate <=> myo-Inositol. Inositol 1-phosphate + H2O <=> myo-Inositol + Orthophosphate (R01185, EC 3.1.3.25). Catalysed by myo-inositol-1(or 4)-monophosphatase: PQO05_16245.
- Menaquinone <=> Menaquinol. Menaquinone + H+ + NADH <=> Menaquinol + NAD+ (R02964, EC 1.6.5.2). Catalysed by NAD(P)H dehydrogenase (quinone): PQO05_00730.
- 2-Polyprenyl-6-methoxy-1,4-benzoquinone <=> 2-Polyprenyl-3-methyl-6-methoxy-1,4-benzoquinone. 2-Polyprenyl-6-methoxy-1,4-benzoquinone + S-Adenosyl-L-methionine <=> 2-Polyprenyl-3-methyl-6-methoxy-1,4-benzoquinone + S-Adenosyl-L-homocysteine (R08774). Catalysed by demethylmenaquinone methyltransferase / 2-methoxy-6-polyprenyl-1,4-benzoquinol methylase: ubiE.
- Links Ubiquinol and Ubiquinone. 2 Ubiquinol + Oxygen + 4 H+ <=> 2 Ubiquinone + 2 H2O + 4 H+ (R11325, EC 7.1.1.7). Catalysed by cytochrome bd ubiquinol oxidase subunit I: PQO05_11560.
- meso-2,6-Diaminoheptanedioate <=> UDP-N-acetylmuramoyl-L-alanyl-gamma-D-glutamyl-meso-2,6-diaminopimelate. ATP + UDP-N-acetylmuramoyl-L-alanyl-D-glutamate + meso-2,6-Diaminoheptanedioate <=> ADP + Orthophosphate + UDP-N-acetylmuramoyl-L-alanyl-gamma-D-glutamyl-meso-2,6-diaminopimelate (R02788, EC 6.3.2.13). Catalysed by UDP-N-acetylmuramoyl-L-alanyl-D-glutamate--2,6-diaminopimelate ligase: PQO05_21405.
- UDP-N-acetylmuramoyl-L-alanyl-gamma-D-glutamyl-meso-2,6-diaminopimelate <=> UDP-N-acetylmuramoyl-L-alanyl-D-glutamyl-6-carboxy-L-lysyl-D-alanyl-D-alanine. ATP + UDP-N-acetylmuramoyl-L-alanyl-gamma-D-glutamyl-meso-2,6-diaminopimelate + D-Alanyl-D-alanine <=> ADP + Orthophosphate + UDP-N-acetylmuramoyl-L-alanyl-D-glutamyl-6-carboxy-L-lysyl-D-alanyl-D-alanine (R04617, EC 6.3.2.10). Catalysed by Alr-MurF fusion protein: PQO05_13530; UDP-N-acetylmuramoyl-tripeptide--D-alanyl-D-alanine ligase: PQO05_00550.
- UDP-N-acetylmuramoyl-L-alanyl-D-glutamyl-6-carboxy-L-lysyl-D-alanyl-D-alanine <=> Undecaprenyl-diphospho-N-acetylmuramoyl-L-alanyl-D-glutamyl-meso-2,6-diaminopimeloyl-D-alanyl-D-alanine. UDP-N-acetylmuramoyl-L-alanyl-D-glutamyl-6-carboxy-L-lysyl-D-alanyl-D-alanine + di-trans,poly-cis-Undecaprenyl phosphate <=> UMP + Undecaprenyl-diphospho-N-acetylmuramoyl-L-alanyl-D-glutamyl-meso-2,6-diaminopimeloyl-D-alanyl-D-alanine (R05630, EC 2.7.8.13). Catalysed by phospho-N-acetylmuramoyl-pentapeptide-transferase: mraY (PQO05_21400).
- Undecaprenyl-diphospho-N-acetylmuramoyl-L-alanyl-D-glutamyl-meso-2,6-diaminopimeloyl-D-alanyl-D-alanine <=> Undecaprenyl-diphospho-N-acetylmuramoyl-(N-acetylglucosamine)-L-alanyl-D-glutamyl-meso-2,6-diaminopimeloyl-D-alanyl-D-alanine. Undecaprenyl-diphospho-N-acetylmuramoyl-L-alanyl-D-glutamyl-meso-2,6-diaminopimeloyl-D-alanyl-D-alanine + UDP-N-acetyl-alpha-D-glucosamine <=> Undecaprenyl-diphospho-N-acetylmuramoyl-(N-acetylglucosamine)-L-alanyl-D-glutamyl-meso-2,6-diaminopimeloyl-D-alanyl-D-alanine + UDP (R05032, EC 2.4.1.227). Catalysed by UDP-N-acetylglucosamine--N-acetylmuramyl-(pentapeptide) pyrophosphoryl-undecaprenol N-acetylglucosamine transferase: murG (PQO05_21385).
- Sucrose <=> D-Glucose + D-Fructose. Sucrose + H2O <=> D-Fructose + D-Glucose (R00801, EC 3.2.1.20). Catalysed by alpha-glucosidase: PQO05_00805, PQO05_20805.
- alpha,alpha-Trehalose <=> D-Glucose. alpha,alpha-Trehalose + H2O <=> 2 D-Glucose (R00010, EC 3.2.1.28). Catalysed by alpha,alpha-trehalase: treF (PQO05_23630).
- UDP-glucose <=> alpha,alpha'-Trehalose 6-phosphate. UDP-glucose + alpha-D-Glucose 6-phosphate <=> UDP + alpha,alpha'-Trehalose 6-phosphate (R02737, EC 2.4.1.15). Catalysed by trehalose 6-phosphate synthase/phosphatase: PQO05_14650.
- alpha,alpha'-Trehalose 6-phosphate <=> alpha,alpha-Trehalose. alpha,alpha'-Trehalose 6-phosphate + H2O <=> alpha,alpha-Trehalose + Orthophosphate (R02778, EC 3.1.3.12). Catalysed by trehalose 6-phosphate synthase/phosphatase: PQO05_14650.
- Cellobiose <=> D-Glucose. Cellobiose + H2O <=> 2 D-Glucose (R00306, EC 3.2.1.21). Catalysed by beta-glucosidase: PQO05_01420, PQO05_09565, PQO05_11260, PQO05_11455, PQO05_11490, PQO05_13110, bglX, PQO05_16885, PQO05_17920, PQO05_20560; beta-glucosidase: PQO05_13750.
- Cellulose <=> Cellodextrin. Cellulose + H2O <=> Cellulose + Cellodextrin (R11307, EC 3.2.1.4). Catalysed by endoglucanase: PQO05_17465.
- Cellodextrin <=> Cellobiose. Cellodextrin + (n-2) H2O <=> (n-2) D-Glucose + Cellobiose (R02887, EC 3.2.1.21). Catalysed by beta-glucosidase: PQO05_01420, PQO05_09565, PQO05_11260, PQO05_11455, PQO05_11490, PQO05_13110, bglX, PQO05_16885, PQO05_17920, PQO05_20560; beta-glucosidase: PQO05_13750.
- Cellodextrin <=> Cellobiose (R11308, EC 3.2.1.4). Catalysed by endoglucanase: PQO05_17465.
- beta-D-Glucoside <=> D-Glucose. beta-D-Glucoside + H2O <=> D-Glucose + ROH (R03527, EC 3.2.1.21). Catalysed by beta-glucosidase: PQO05_01420, PQO05_09565, PQO05_11260, PQO05_11455, PQO05_11490, PQO05_13110, bglX, PQO05_16885, PQO05_17920, PQO05_20560; beta-glucosidase: PQO05_13750.
- 3-Dehydro-L-gulonate <=> (4R,5S)-4,5,6-Trihydroxy-2,3-dioxohexanoate. 3-Dehydro-L-gulonate + NAD+ <=> (4R,5S)-4,5,6-Trihydroxy-2,3-dioxohexanoate + NADH + H+ (R02637, EC 1.1.1.130). Catalysed by 3-dehydro-L-gulonate 2-dehydrogenase: yiaK (PQO05_04185).
- 3-Dehydro-L-gulonate <=> (4R,5S)-4,5,6-Trihydroxy-2,3-dioxohexanoate. 3-Dehydro-L-gulonate + NADP+ <=> (4R,5S)-4,5,6-Trihydroxy-2,3-dioxohexanoate + NADPH + H+ (R02639, EC 1.1.1.130). Catalysed by 3-dehydro-L-gulonate 2-dehydrogenase: yiaK.
- O-Succinyl-L-homoserine <=> 2-Oxobutanoate. O-Succinyl-L-homoserine + H2O <=> 2-Oxobutanoate + Succinate + Ammonia (R00999, EC 2.5.1.48). Catalysed by cystathionine gamma-synthase: PQO05_14615.
- O-Succinyl-L-homoserine <=> L-Homocysteine. O-Succinyl-L-homoserine + Hydrogen sulfide <=> L-Homocysteine + Succinate (R01288, EC 2.5.1.48). Catalysed by cystathionine gamma-synthase: PQO05_14615.
- (Indol-3-yl)acetamide <=> Indole-3-acetate. (Indol-3-yl)acetamide + H2O <=> Indole-3-acetate + Ammonia (R03096, EC 3.5.1.4). Catalysed by amidase: PQO05_04115.
- 3-Indoleacetonitrile <=> Indole-3-acetate. 3-Indoleacetonitrile + 2 H2O <=> Indole-3-acetate + Ammonia (R03093, EC 3.5.5.1). Catalysed by nitrilase: PQO05_09220.
- L-Formylkynurenine <=> Formylanthranilate. L-Formylkynurenine + H2O <=> Formylanthranilate + L-Alanine (R03936, EC 3.7.1.3). Catalysed by kynureninase: kynU.
- Anthranilate <=> L-Kynurenine. L-Kynurenine + H2O <=> Anthranilate + L-Alanine (R00987, EC 3.7.1.3). Catalysed by kynureninase: kynU.
- 3-Hydroxyanthranilate <=> Cinnavalininate. 2 3-Hydroxyanthranilate + 4 Oxygen <=> Cinnavalininate + 2 Superoxide + 2 Hydrogen peroxide + 2 H+ (R02670, EC 1.11.1.21). Catalysed by catalase-peroxidase: katG.
- Nicotinate D-ribonucleotide <=> Nicotinate D-ribonucleoside. Nicotinate D-ribonucleotide + H2O <=> Nicotinate D-ribonucleoside + Orthophosphate (R03346, EC 3.1.3.5). Catalysed by 5'-nucleotidase: PQO05_16570; 5'/3'-nucleotidase: surE.
- Nicotinate D-ribonucleoside <=> Nicotinate. Nicotinate D-ribonucleoside + Orthophosphate <=> Nicotinate + alpha-D-Ribose 1-phosphate + H+ (R02295, EC 2.4.2.1). Catalysed by purine-nucleoside phosphorylase: PQO05_03830.
- NAD+ <=> NADP+. ATP + NAD+ <=> ADP + NADP+ (R00104, EC 2.7.1.23). Catalysed by NAD+ kinase: PQO05_08365.
- NAD+ <=> Nicotinamide. NAD+ + Histone N6-acetyl-L-lysine + H2O <=> Nicotinamide + Histone-L-lysine + O-Acetyl-ADP-ribose + H+ (R10633, EC 2.3.1.286). Catalysed by NAD-dependent protein deacetylase/lipoamidase: PQO05_14515.
- NAD+ <=> Nicotinamide. NAD+ + Protein N6-acetyl-L-lysine + H2O <=> Nicotinamide + Protein lysine + O-Acetyl-ADP-ribose + H+ (R10634, EC 2.3.1.286). Catalysed by NAD-dependent protein deacetylase/lipoamidase: PQO05_14515.
- dGDP <=> dGTP. dGTP + Pyruvate <=> dGDP + Phosphoenolpyruvate (R01858, EC 2.7.1.40). Catalysed by pyruvate kinase: pyk.
- dGDP <=> dGMP. ATP + dGMP <=> ADP + dGDP (R02090, EC 2.7.4.8). Catalysed by guanylate kinase: gmk.
- dCDP <=> dCMP. ATP + dCMP <=> ADP + dCDP (R01665, EC 2.7.4.25). Catalysed by CMP/dCMP kinase: cmk.
- 4-Methyl-2-oxopentanoate <=> L-Leucine. L-Leucine + H2O + NAD+ <=> 4-Methyl-2-oxopentanoate + Ammonia + NADH + H+ (R01088, EC 1.4.1.9). Catalysed by leucine dehydrogenase: PQO05_09230.
- Links Enzyme N6-(lipoyl)lysine + 4-Methyl-2-oxopentanoate and [Dihydrolipoyllysine-residue (2-methylpropanoyl)transferase] S-(3-methylbutanoyl)dihydrolipoyllysine. 4-Methyl-2-oxopentanoate + Enzyme N6-(lipoyl)lysine <=> [Dihydrolipoyllysine-residue (2-methylpropanoyl)transferase] S-(3-methylbutanoyl)dihydrolipoyllysine + CO2 (R01702, EC 1.2.4.4). Catalysed by 2-oxoisovalerate dehydrogenase E1 component: PQO05_25710.
- 1,4-beta-D-Mannan <=> D-Mannose. 1,4-beta-D-Mannan + (n-1) H2O <=> n D-Mannose (R01332, EC 3.2.1.78). Catalysed by mannan endo-1,4-beta-mannosidase: PQO05_07615.
- L-Alanine <=> Pyruvate. L-Alanine + NAD+ + H2O <=> Pyruvate + Ammonia + NADH + H+ (R00396, EC 1.4.1.1). Catalysed by alanine dehydrogenase: PQO05_00360.
- L-Alanine <=> D-Alanine (R00401, EC 5.1.1.1). Catalysed by Alr-MurF fusion protein: PQO05_13530.
- 2,3-Dihydroxytoluene <=> 2-Hydroxy-6-keto-2,4-heptadienoate. 2,3-Dihydroxytoluene + Oxygen <=> 2-Hydroxy-6-keto-2,4-heptadienoate (R04089, EC 1.13.11.2). Catalysed by catechol 2,3-dioxygenase: PQO05_08275.
- 4-Guanidinobutanamide <=> 4-Guanidinobutanoate. 4-Guanidinobutanamide + H2O <=> 4-Guanidinobutanoate + Ammonia (R03180, EC 3.5.1.4). Catalysed by amidase: PQO05_04115.
- L-Arginine <=> D-Arginine (R00567, EC 5.1.1.10). Catalysed by amino-acid racemase: PQO05_20555.
- Indole <=> L-Tryptophan. L-Serine + Indole <=> L-Tryptophan + H2O (R00674, EC 4.2.1.20). Catalysed by tryptophan synthase alpha chain: trpA; tryptophan synthase beta chain: trpB.
- Pyridoxal phosphate <=> Pyridoxamine phosphate. Pyridoxamine phosphate + H2O + Oxygen <=> Pyridoxal phosphate + Ammonia + Hydrogen peroxide (R00277, EC 1.4.3.5). Catalysed by pyridoxamine 5'-phosphate oxidase: pdxH.
- D-Glucono-1,5-lactone <=> beta-D-Glucose. beta-D-Glucose + NAD+ <=> D-Glucono-1,5-lactone + NADH + H+ (R01520, EC 1.1.1.47). Catalysed by glucose 1-dehydrogenase: PQO05_14640.
- D-Glucono-1,5-lactone <=> beta-D-Glucose. beta-D-Glucose + NADP+ <=> D-Glucono-1,5-lactone + NADPH + H+ (R01521, EC 1.1.1.47). Catalysed by glucose 1-dehydrogenase: PQO05_14640.
- D-Gluconic acid <=> 6-Phospho-D-gluconate. ATP + D-Gluconic acid <=> ADP + 6-Phospho-D-gluconate (R01737, EC 2.7.1.12). Catalysed by gluconokinase: PQO05_17935.
- O-Phospho-L-serine <=> L-Cysteine. O-Phospho-L-serine + Hydrogen sulfide <=> L-Cysteine + Orthophosphate (R07274, EC 2.5.1.47). Catalysed by cysteine synthase: PQO05_09155.
- Thymine <=> Thymidine. Thymidine + Orthophosphate <=> Thymine + 2-Deoxy-D-ribose 1-phosphate (R01570, EC 2.4.2.2). Catalysed by purine/pyrimidine-nucleoside phosphorylase: PQO05_12260.
- Thymidine <=> dTMP. ATP + Thymidine <=> ADP + dTMP (R01567, EC 2.7.1.21). Catalysed by thymidine kinase: PQO05_04255.
- dTTP <=> dTMP. dTTP + H2O <=> dTMP + Diphosphate (R11323, EC 3.6.1.-). Catalysed by nucleoside triphosphate pyrophosphatase: PQO05_18650.
- Thymidine <=> dTMP. dTMP + H2O <=> Thymidine + Orthophosphate (R01569, EC 3.1.3.5). Catalysed by 5'-nucleotidase: PQO05_16570; 5'/3'-nucleotidase: surE.
- 7,8-Diaminononanoate <=> 8-Amino-7-(carboxyamino)nonanoate. 7,8-Diaminononanoate + CO2 <=> 8-Amino-7-(carboxyamino)nonanoate (R12933, EC 6.3.3.3). Catalysed by dethiobiotin synthetase: bioD.
- 3-Hydroxypimeloyl-CoA <=> 3-Oxopimeloyl-CoA. 3-Hydroxypimeloyl-CoA + NAD+ <=> 3-Oxopimeloyl-CoA + NADH + H+ (R05305, EC 1.1.1.35). Catalysed by 3-hydroxyacyl-CoA dehydrogenase: PQO05_16620.
- 3-Oxopimeloyl-CoA <=> Glutaryl-CoA. 3-Oxopimeloyl-CoA + CoA <=> Glutaryl-CoA + Acetyl-CoA (R05586, EC 2.3.1.16). Catalysed by acetyl-CoA acyltransferase: PQO05_16625.
- HCO3- <=> CO2. HCO3- + H+ <=> CO2 + H2O (R10092, EC 4.2.1.1). Catalysed by carbonic anhydrase: can (PQO05_03790), can (PQO05_03800).
- Starch <=> alpha-D-Glucose. Starch + H2O <=> D-Glucose + Starch (R01790, EC 3.2.1.3). Catalysed by glucan 1,4-alpha-glucosidase: PQO05_24310.
- Maltose <=> D-Glucose. Maltose + H2O <=> 2 D-Glucose (R00028, EC 3.2.1.20). Catalysed by alpha-glucosidase: PQO05_00805, PQO05_20805.
- Maltose <=> D-Glucose. Maltose + Orthophosphate <=> D-Glucose + beta-D-Glucose 1-phosphate (R01555, EC 2.4.1.8). Catalysed by maltose phosphorylase: PQO05_20790.
- Tetrahydrobiopterin <=> 4a-Hydroxytetrahydrobiopterin. L-Phenylalanine + Tetrahydrobiopterin + Oxygen <=> L-Tyrosine + 4a-Hydroxytetrahydrobiopterin (R07211, EC 1.14.16.1). Catalysed by phenylalanine-4-hydroxylase: PQO05_06345.
- Tetrahydrobiopterin <=> 7,8-Dihydrobiopterin. Tetrahydrobiopterin + NADP+ <=> 7,8-Dihydrobiopterin + NADPH + H+ (R11765, EC 1.5.1.3). Catalysed by dihydrofolate reductase: PQO05_09325.
- Naringenin <=> Naringenin 7-O-beta-D-glucoside. Naringenin 7-O-beta-D-glucoside + H2O <=> Naringenin + beta-D-Glucose (R13081, EC 3.2.1.21). Catalysed by beta-glucosidase: PQO05_01420, PQO05_09565, PQO05_11260, PQO05_11455, PQO05_11490, PQO05_13110, bglX, PQO05_16885, PQO05_17920, PQO05_20560; beta-glucosidase: PQO05_13750.
- (S)-4-Hydroxymandelonitrile <=> Dhurrin. Dhurrin + H2O <=> (S)-4-Hydroxymandelonitrile + beta-D-Glucose (R10035, EC 3.2.1.21). Catalysed by beta-glucosidase: PQO05_01420, PQO05_09565, PQO05_11260, PQO05_11455, PQO05_11490, PQO05_13110, bglX, PQO05_16885, PQO05_17920, PQO05_20560; beta-glucosidase: PQO05_13750.
- 3-Dehydrosphinganine <=> Oxidized ceramide. 3-Dehydrosphinganine + Acyl-CoA <=> Oxidized ceramide + CoA (R13552, EC 2.3.1.-). Catalysed by bacterial ceramide synthase: PQO05_15050.
- N-Acylsphingosine <=> Glucosylceramide. Glucosylceramide + H2O <=> D-Glucose + N-Acylsphingosine (R01498, EC 3.2.1.45). Catalysed by glucosylceramidase: PQO05_18080, PQO05_20450.
- Galactosylceramide <=> Sulfatide. Sulfatide + H2O <=> Galactosylceramide + Sulfate (R04856, EC 3.1.6.1). Catalysed by arylsulfatase: PQO05_14660, PQO05_14665.
- Reduced FMN <=> Prenylated FMNH2. Dimethylallyl phosphate + Reduced FMN <=> Prenylated FMNH2 + Orthophosphate (R11225, EC 2.5.1.129). Catalysed by flavin prenyltransferase: PQO05_13805.
- S-(Hydroxymethyl)glutathione <=> S-Formylglutathione. S-(Hydroxymethyl)glutathione + NAD+ <=> S-Formylglutathione + NADH + H+ (R06983, EC 1.1.1.284). Catalysed by S-(hydroxymethyl)glutathione dehydrogenase / alcohol dehydrogenase: PQO05_04830, PQO05_17455.
- Molybdoenzyme molybdenum cofactor <=> Cytidylyl molybdenum cofactor. Molybdoenzyme molybdenum cofactor + CTP <=> Cytidylyl molybdenum cofactor + Diphosphate (R11582, EC 2.7.7.76). Catalysed by molybdenum cofactor cytidylyltransferase: PQO05_10240, PQO05_18265.
- 5-Oxoproline <=> L-Glutamate. ATP + 5-Oxoproline + 2 H2O <=> ADP + Orthophosphate + L-Glutamate (R00251, EC 3.5.2.9). Catalysed by 5-oxoprolinase (ATP-hydrolysing) subunit A: PQO05_11605.
- Propanoate <=> Propanoyl-CoA. ATP + Propanoate + CoA <=> AMP + Diphosphate + Propanoyl-CoA (R00925, EC 6.2.1.1). Catalysed by acetyl-CoA synthetase: acs.
- Propanoate <=> Propanoyl phosphate. ATP + Propanoate <=> ADP + Propanoyl phosphate (R01353, EC 2.7.2.1). Catalysed by acetate kinase: PQO05_11870.
- D-Tagatose 6-phosphate <=> D-Tagatose 1,6-bisphosphate. D-Tagatose 6-phosphate + ATP <=> D-Tagatose 1,6-bisphosphate + ADP (R03236, EC 2.7.1.11). Catalysed by 6-phosphofructokinase 1: pfkA.
- D-Tagatose 6-phosphate <=> D-Tagatose 1,6-bisphosphate. CTP + D-Tagatose 6-phosphate <=> CDP + D-Tagatose 1,6-bisphosphate (R03237, EC 2.7.1.11). Catalysed by 6-phosphofructokinase 1: pfkA.
